One subsystem of 31753 (SBRG/Pseudomonas_putida_GEMs), a genome-scale metabolic model of an organism or community that the file does not name: 7 reactions and 9 genes.
The model file names no subsystems; reactions are grouped by the subsystem or pathway that their identifiers have in BiGG, VMH, KEGG or MetaCyc, so a group may be only a fragment of its pathway.

1. UDP D GlcNAc 4 6 dehydratase
   UDP-N-acetyl-D-glucosamine => H2O + UDP 2 acetamido 2 6 dideoxy D xylo 4 hexulose  (cytosol)
   Genes: PP_1805

2. UDP 2 acetamido 2 6 dideoxy D xylo 4 hexulose
   H+ + NADH + UDP 2 acetamido 2 6 dideoxy D xylo 4 hexulose => NAD+ + UDP 2 acetamido 2 deoxy D quinovose  (cytosol)
   Genes: PP_1803

3. UDP 2 acetamido 2 deoxy D quinovoseundecaprenylphosphate transferase
   Undecaprenyl phosphate + UDP 2 acetamido 2 deoxy D quinovose => UMP + Undecaprenyl diphospho 2 acetamido 2 deoxy D quinovose  (cytosol)
   Genes: PP_1804

4. O specific antigen B band Pputida transport via flipase
   Undecaprenyl diphospho 2 acetamido 2 deoxy D quinovose [cytosol] => Undecaprenyl diphospho 2 acetamido 2 deoxy D quinovose [compartment p]

5. Pseudomonas LPS O antigen ligase periplasm
   Lipopolysaccharide core Pputida + Undecaprenyl diphospho 2 acetamido 2 deoxy D quinovose => H+ + Lipopolysacharide LPS from P putida KT2440 + Undecaprenyl diphosphate  (compartment p)
   Genes: PP_4936

6. P putida exopolysacharide LPS transport via ABC system periplasm to extracellular
   ATP [cytosol] + H2O [cytosol] + Lipopolysacharide LPS from P putida KT2440 [compartment p] => ADP [cytosol] + H+ [cytosol] + Lipopolysacharide LPS from P putida KT2440 [extracellular space] + Phosphate [cytosol]
   Genes: PP_0954 and PP_0953 and PP_0955 and PP_0982 and PP_0983

7. UDP 2 acetamido 2 6 dideoxy D xylo 4 hexulose
   H+ + NADPH + UDP 2 acetamido 2 6 dideoxy D xylo 4 hexulose => NADP+ + UDP 2 acetamido 2 deoxy D quinovose  (cytosol)
   Genes: PP_1803

Genes: PP_4936, PP_0954, PP_0953, PP_0955, PP_0982, PP_0983, PP_1805, PP_1803, PP_1804

Subsystem: Cell Envelope Biosynthesis, O antigen Biosynthesis